Membrane Lipid Metabolism in Plasmodium falciparum 3D7
Subsystem of iPfal19, curated P. falciparum 3D7 (maureencarey/paradigm), a genome-scale metabolic model of Plasmodium falciparum 3D7. It holds 3 reactions and 1 gene.
The model file names no subsystems; reactions are grouped by the subsystem or pathway that their identifiers have in BiGG, VMH, KEGG or MetaCyc, so a group may be only a fragment of its pathway.

- 3-Oxooctadecanoyl-CoA + Coenzyme A -> Acetyl-CoA + Palmitoyl-CoA (n-C16:0CoA) in the cytosol. acetyl-CoA C-acyltransferase, encoded by PF3D7_1450900.
- 2 Acetyl-CoA <-> Acetoacetyl-CoA + Coenzyme A in the cytosol. acetyl-CoA C-acetyltransferase (EC 2.3.1.9), encoded by PF3D7_1450900.
- Acetoacetyl-CoA + Coenzyme A -> 2 Acetyl-CoA in the cytosol. acetyl-CoA C-acyltransferase (EC 2.3.1.9), encoded by PF3D7_1450900.